Valine, leucine and isoleucine degradation in Magnetospirillum gryphiswaldense MSR-1 v2
Subsystem of KBase model GCF_000513295.1, a genome-scale metabolic model of Magnetospirillum gryphiswaldense MSR-1 v2. It holds 18 reactions and 23 genes.
The model file names no subsystems; reactions are grouped by the subsystem or pathway that their identifiers have in BiGG, VMH, KEGG or MetaCyc, so a group may be only a fragment of its pathway.

1. Propanoyl-CoA:carbon-dioxide ligase (ADP-forming) (rxn01355_c0), EC 6.4.1.3
   ATP + Propionyl-CoA + H2CO3 -> ADP + Phosphate + H+ + D-methylmalonyl-CoA  (cytosol)
   Genes: MGMSR_RS15250 or MGMSR_RS15255

2. Methylmalonyl-CoA epimerase (rxn01996_c0), EC 5.1.99.1
   L-methylmalonyl-CoA <-> D-methylmalonyl-CoA  (cytosol)
   Genes: MGMSR_RS05370

3. (2S,3S)-3-hydroxy-2-methylbutanoyl-CoA:NAD+ oxidoreductase (rxn02933_c0), EC 1.1.1.178, 1.1.1.35
   NAD + 2-methyl-3-hydroxy-butyryl-CoA <-> NADH + H+ + 2-Methylacetoacetyl-CoA  (cytosol)
   Genes: MGMSR_RS01045

4. acetyl-CoA:propanoyl-CoA 2-C-acetyltransferase (rxn00676_c0), EC 2.3.1.16, 2.3.1.9
   Acetyl-CoA + Propionyl-CoA <-> CoA + 2-Methylacetoacetyl-CoA  (cytosol)
   Genes: MGMSR_RS08935 and MGMSR_RS00975

5. 2-methylpropanoyl-CoA:enzyme N6-(dihydrolipoyl)lysine S-(2-methylpropanoyl)transferase (rxn01925_c0), EC 2.3.1.168
   Dihydrolipoamide + Isobutyryl-CoA <-> CoA + S-(2-Methylpropionyl)-dihydrolipoamide  (cytosol)
   Genes: MGMSR_RS10425

6. (S)-3-Hydroxy-3-methylglutaryl-CoA hydro-lyase (trans-3-methylglutaconyl-CoA-forming) (rxn01504_c0), EC 4.2.1.18
   HMG-CoA <-> H2O + 3-Methylglutaconyl-CoA  (cytosol)
   Genes: MGMSR_RS02015 and MGMSR_RS00685 and MGMSR_RS07995

7. 3-Methylcrotonoyl-CoA:carbon-dioxide ligase (ADP-forming) (rxn02889_c0), EC 6.4.1.4
   ATP + H2CO3 + Dimethylacryloyl-CoA <-> ADP + Phosphate + H+ + 3-Methylglutaconyl-CoA  (cytosol)
   Genes: MGMSR_RS02010 or MGMSR_RS02020

8. L-Isoleucine:2-oxoglutarate aminotransferase (rxn01575_c0), EC 2.6.1.42
   2-Oxoglutarate + L-Isoleucine <-> L-Glutamate + 3MOP  (cytosol)
   Genes: MGMSR_RS13710

9. L-Valine:2-oxoglutarate aminotransferase (rxn00903_c0), EC 2.6.1.42, 2.6.1.6
   2-Oxoglutarate + L-Valine <-> L-Glutamate + 3-Methyl-2-oxobutanoate  (cytosol)
   Genes: MGMSR_RS13710

10. L-Leucine:2-oxoglutarate aminotransferase (rxn00806_c0), EC 2.6.1.42, 2.6.1.6, 2.6.1.67
   2-Oxoglutarate + L-Leucine <-> L-Glutamate + 4MOP  (cytosol)
   Genes: MGMSR_RS13710

11. (S)-3-Hydroxyisobutyryl-CoA hydro-lyase (rxn02949_c0), EC 4.2.1.17
   H2O + Methacrylyl-CoA <-> (S)-3-Hydroxyisobutyryl-CoA  (cytosol)
   Genes: MGMSR_RS13985 or (MGMSR_RS15360 and MGMSR_RS01050 and MGMSR_RS13515 and MGMSR_RS07345 and MGMSR_RS15365)

12. (S)-3-Hydroxyisobutyryl-CoA hydrolase (rxn03433_c0), EC 3.1.2.4
   H2O + (S)-3-Hydroxyisobutyryl-CoA -> CoA + H+ + 3-Hydroxyisobutyrate  (cytosol)
   Genes: MGMSR_RS01040

13. (2S,3S)-3-Hydroxy-2-methylbutanoyl-CoA hydro-liase (rxn02934_c0), EC 4.2.1.17
   2-methyl-3-hydroxy-butyryl-CoA <-> H2O + Tiglyl-CoA  (cytosol)
   Genes: MGMSR_RS15360 and MGMSR_RS01050 and MGMSR_RS13515 and MGMSR_RS07345 and MGMSR_RS15365

14. Branched-chain acyl-CoA dehydrogenase (rxn02270_c0), EC 1.3.99.12
   FADH2 + Tiglyl-CoA -> FAD + H+ + 2-Methylbutyryl-CoA  (cytosol)
   Genes: MGMSR_RS01025

15. (S)-2-methylbutanoyl-CoA:enzyme N6-(dihydrolipoyl)lysine S-(2-methylbutanoyl)transferase (rxn06335_c0), EC 2.3.1.168
   Dihydrolipoamide + 2-Methylbutyryl-CoA <-> CoA + S-(2-Methylbutanoyl)-dihydrolipoamide-E  (cytosol)
   Genes: MGMSR_RS10425

16. 3-Methylbutanoyl-CoA:(acceptor) 2,3-oxidoreductase (rxn02866_c0), EC 1.3.8.4, 1.3.99.10, 1.3.99.3
   FADH2 + Dimethylacryloyl-CoA -> FAD + H+ + Isovaleryl-CoA  (cytosol)
   Genes: MGMSR_RS02025

17. 3-methylbutanoyl-CoA:enzyme N6-(dihydrolipoyl)lysine S-(3-methylbutanoyl)transferase (rxn06586_c0), EC 2.3.1.168
   Dihydrolipoamide + Isovaleryl-CoA <-> CoA + S-(3-Methylbutanoyl)-dihydrolipoamide-E  (cytosol)
   Genes: MGMSR_RS10425

18. (R)-Methylmalonyl-CoA CoA-carbonylmutase (rxn00602_c0), EC 5.4.99.2
   L-methylmalonyl-CoA <-> Succinyl-CoA  (cytosol)
   Genes: MGMSR_RS15760

Genes: MGMSR_RS01040, MGMSR_RS01025, MGMSR_RS15250, MGMSR_RS15255, MGMSR_RS01045, MGMSR_RS10425, MGMSR_RS02015, MGMSR_RS00685, MGMSR_RS07995, MGMSR_RS13710, MGMSR_RS13985, MGMSR_RS15360, MGMSR_RS01050, MGMSR_RS13515, MGMSR_RS07345, MGMSR_RS15365, MGMSR_RS05370, MGMSR_RS02025, MGMSR_RS15760, MGMSR_RS02010, MGMSR_RS02020, MGMSR_RS08935, MGMSR_RS00975